426430.24 (emmamglass/PATHGENN): Propanoate metabolism
Organism: Staphylococcus aureus subsp. aureus str. Newman
7 reactions and 10 genes.
The model file names no subsystems; reactions are grouped by the subsystem or pathway that their identifiers have in BiGG, VMH, KEGG or MetaCyc, so a group may be only a fragment of its pathway.
The model names genes by KEGG entries, such as sam:MW1654. These are probably homologs, not this organism's own genes.

1. ATP:propanoate phosphotransferase, EC 2.7.2.1, 2.7.2.15
   Propionate + ATP <=> Propionyl phosphate + ADP  (cytosol)
   Genes: sam:MW1654

2. PTAALT-RXN, EC 2.3.1.-, 2.3.1.222, 2.3.1.8
   Phosphate + Propionyl-CoA <=> CoA + Propionyl phosphate  (cytosol)
   Genes: orh:Ornrh_2294 or sau:SA0545

3. ATP:propanoate adenyltransferase, EC 6.2.1.1, 6.2.1.17
   ATP + Propionate => Propionyladenylate + PPi  (cytosol)
   Genes: sax:USA300HOU_1722 or lok:Loa_02491 or sae:NWMN_2506

4. Propionyladenylate:Coa Propionyltransferase, EC 6.2.1.1, 6.2.1.17
   CoA + Propionyladenylate <=> AMP + H+ + Propionyl-CoA  (cytosol)
   Genes: sax:USA300HOU_1722 or lok:Loa_02491 or sae:NWMN_2506

5. 2-Oxobutanoate formate lyase, EC 2.3.1.-, 2.3.1.54
   CoA + 2-Oxobutyrate <=> Formate + Propionyl-CoA  (cytosol)
   Genes: sau:SA0218

6. Lactoyl-Coa:Propanoate Coa-Transferase, EC 2.8.3.-, 2.8.3.1
   Lactoyl-CoA + Propionate <=> Propionyl-CoA + L-Lactate  (cytosol)
   Genes: suv:SAVC_00915

7. 2-Hydroxybutyrate:NAD+ oxidoreductase, EC 1.1.1.27
   2-Hydroxybutyrate + NAD <=> NADH + H+ + 2-Oxobutyrate  (cytosol)
   Genes: sam:MW2521 or sac:SACOL0222